YH_bin_27_pep (JianfengLiu1/Biohydrogen_GEMs_iMeta): Tryptophan metabolism
Organism: an organism or community that the file does not name
3 reactions and 2 genes.
The model file names no subsystems; reactions are grouped by the subsystem or pathway that their identifiers have in BiGG, VMH, KEGG or MetaCyc, so a group may be only a fragment of its pathway.

- H+ + L-Tryptophan → CO2 + Tryptamine cytosol in the cytosol. L-Tryptophan decarboxy-lyase (EC 4.1.1.28), encoded by YH_bin_27_GM002040. Rhea 30339, 30340; KEGG R00685; MetaNetX MNXR101250.
- H2O + O2 + Tryptamine cytosol → Hydrogen peroxide + Indole 3 acetaldehyde + Ammonium in the cytosol. Tryptamine:oxygen oxidoreductase(deaminating)(flavin-containing) (EC 1.4.3.21, 1.4.3.22, 1.4.3.4, 1.4.3.5, 1.4.3.6, 1.5.3.17), no gene assigned. KEGG R02173; MetaNetX MNXR104952.
- 2-Oxoglutarate + L-Tryptophan ⇌ L-Glutamate + Indolepyruvate in the cytosol. Tryptophan transaminase (EC 2.6.1.27), encoded by YH_bin_27_GM002024. Rhea 14093, 14094; KEGG R00684; MetaNetX MNXR104947.